A KEGG organism pathway
Organism: Streptomyces sp. N50 (Prokaryotes > Bacteria > Actinomycetota > Streptomyces)
The steps and any description are KEGG's general ones. This genome's genes are matched to them by orthology.
Only part of this genome's gene assignments is listed here.

## Genes
rpoB (R2B38_24590): DNA-directed RNA polymerase subunit beta [K03043; EC 2.7.7.6]
R2B38_24595: DNA-directed RNA polymerase subunit beta' [K03046; EC 2.7.7.6]
rpoZ (R2B38_05115): DNA-directed RNA polymerase subunit omega [K03060; EC 2.7.7.6]

The pathway described above: RNA polymerase - Streptomyces sp. N50
KEGG pathway strk03020
Class: Genetic Information Processing > Transcription
